Path2Models BMID000000141264: Glycosphingolipid biosynthesis - ganglio series
Organism: Acetobacter pasteurianus IFO 3283-12
2 reactions and 1 gene.
The model assigns no subsystems; reactions are grouped by the KEGG pathway of their KEGG reaction, so a group may be only a fragment of its pathway. Arrows are two-way because the pipeline did not curate directions.

1. (N-Acetylneuraminyl)-galactosylglucosylceramide N-acetylgalactosaminyltransferase (MNXR56880_i), EC 2.4.1.165, 2.4.1.92
   H(+) + UDP + beta-D-GalNAc-(1->4)-[alpha-Neu5Ac-(2->3)]-beta-D-Gal-(1->4)-beta-D-Glc-(1<->1')-Cer <-> UDP-N-acetyl-alpha-D-galactosamine + alpha-N-acetylneuraminyl-(2->3)-alpha-D-galactosyl-(1->4)-beta-D-glucosyl-(1<->1)-ceramide  (intracellular)
   Genes: APA12_04270

2. N-Acetyl-D-galactosaminyl-(N-acetylneuraminyl)-D-galactosyl-D- glucosylceramide N-acetylhexosaminohydrolase (MNXR59672_i), EC 3.2.1.52
   H2O + beta-D-GalNAc-(1->4)-[alpha-Neu5Ac-(2->3)]-beta-D-Gal-(1->4)-beta-D-Glc-(1<->1')-Cer <-> N-acetyl-D-galactosamine + alpha-N-acetylneuraminyl-(2->3)-alpha-D-galactosyl-(1->4)-beta-D-glucosyl-(1<->1)-ceramide  (intracellular)
   Genes: APA12_04270